Gut microbiome atlas model msp_1444, a genome-scale metabolic model of Ruminococcaceae bacterium D5 (metagenomic species pangenome msp_1444): subsystems with one or two reactions
The model file names no subsystems; reactions are grouped by the subsystem or pathway that their identifiers have in BiGG, VMH, KEGG or MetaCyc, so a group may be only a fragment of its pathway.

Taurine and hypotaurine metabolism
1. ATP:acetate phosphotransferase (rxn00225), EC 2.7.2.1, 2.7.2.15
   ADP + Acetylphosphate => ATP + Acetate + H+  (cytosol)
2. rxn01758
   H2O + NAD + 3-Sulfinoalanine => NADH + H+ + L-Cysteate  (cytosol)

Carbon fixation pathways in prokaryotes
1. (3S)-Citryl-CoA oxaloacetate-lyase (rxn00259), EC 4.1.3.34
   Acetyl-CoA + Oxaloacetate => (3S)-Citryl-CoA  (cytosol)

D-Alanine metabolism
1. L-Alanine racemase (rxn00283), EC 5.1.1.1
   L-Alanine <=> D-Alanine  (cytosol)

Lysine degradation
1. L-Lysine carboxy-lyase (rxn00322), EC 4.1.1.18
   L-Lysine + H+ => CO2 + Cadaverine  (cytosol)
2. 5,10-Methylenetetrahydrofolate:glycine hydroxymethyltransferase (rxn02351), EC 2.1.2.1, 4.1.2.-
   Glycine + 4-Trimethylammoniobutanal <=> 3-Hydroxy-N6,N6,N6-trimethyl-L-lysine  (cytosol)

Glutathione metabolism
1. glutathione hydralase (periplasmic) (rxn00350), EC 2.3.2.2, 3.4.11.4
   H2O + GSH <=> L-Glutamate + Cys-Gly  (cytosol)
2. membrane alanyl aminopeptidase (rxn00650), EC 3.4.11.2, 3.4.11.1, 3.4.11.23, 3.4.13.3
   H2O + Cys-Gly <=> Glycine + L-Cysteine  (cytosol)

Sulfur metabolism
1. 3'-Phospho-5'-adenylyl sulfate 3'(2')-phosphohydrolase (rxn00360), EC 3.1.3.7
   H2O + 3-phosphoadenylylsulfate => Phosphate + H+ + APS  (cytosol)
2. Sulfite:oxygen oxidoreductase (rxn00383), EC 1.8.3.1
   H2O + O2 + Sulfite => H2O2 + Sulfate + H+  (cytosol)

S-methyl-5-thio-alpha-D-ribose 1-phosphate degradation II
1. O-Acetyl-L-homoserine acetate-lyase (adding methanethiol) (rxn00453), EC 2.5.1.49, 4.2.99.10
   MTTL + O-Acetyl-L-homoserine => Acetate + L-Methionine + H+  (cytosol)

Ubiquinone and other terpenoid-quinone biosynthesis
1. L-Tyrosine:2-oxoglutarate aminotransferase (rxn00527), EC 2.6.1.1, 2.6.1.1, 2.6.1.9, 2.6.1.5, 2.6.1.57, 2.6.1.9
   2-Oxoglutarate + L-Tyrosine <=> L-Glutamate + p-hydroxyphenylpyruvate  (cytosol)
2. 2-succinyl-5-enolpyruvyl-6-hydroxy-3-cyclohexene-1-carboxylate (rxn11702), EC 2.2.1.9
   2-Oxoglutarate + H+ + Isochorismate => CO2 + 2-Succinyl-5-enolpyruvyl-6-hydroxy-3-cyclohexene-1-carboxylate  (cytosol)

Carbon fixation in photosynthetic organisms
1. D-Fructose 6-phosphate:D-glyceraldehyde-3-phosphate glycolaldehyde (rxn00785), EC 2.2.1.1
   D-fructose-6-phosphate + Glyceraldehyde3-phosphate <=> D-Xylulose5-phosphate + D-Erythrose4-phosphate  (cytosol)
2. Sedoheptulose 1,7-bisphosphate D-glyceraldehyde-3-phosphate-lyase (rxn01334), EC 4.1.2.13
   Sedoheptulose 1,7-bisphosphate <=> Glycerone-phosphate + D-Erythrose4-phosphate  (cytosol)

Inositol phosphate metabolism
1. myo-Inositol 1-phosphate phosphahydrolase (rxn00881), EC 3.1.3.25
   H2O + Inositol 1-phosphate => Phosphate + H+ + L-Inositol  (cytosol)
2. myo-Inositol 4-phosphate phosphahydrolase (rxn00882), EC 3.1.3.25
   H2O + Inositol 4-phosphate => Phosphate + H+ + L-Inositol  (cytosol)

succinoglycan biosynthesis
1. UDP galactose:undecaprenyl-phosphate galactose phosphotransferase (rxn01119), EC 2.7.8.6
   UDP-galactose + Undecaprenylphosphate <=> UMP + alpha-D-Galactosyl-diphosphoundecaprenol  (cytosol)

4-hydroxyphenylacetate degradation
1. 4-hydroxy-2-oxo-heptandioate succinate semialdehyde-lyase (rxn01202), EC 4.1.2.-
   4-Hydroxy-2-ketopimelate <=> Pyruvate + 4-Oxobutanoate  (cytosol)
2. 5-Oxopent-3-ene-1,2,5-tricarboxylate carboxy-lyase (rxn02884), EC 4.1.1.68
   H+ + 5-Carboxy-2-oxohept-3-enedioate => CO2 + 2-Oxohept-3-enedioate  (cytosol)

sedoheptulose bisphosphate bypass
1. ATP:Sedoheptulose 7-phosphate 1-phosphotransferase (rxn01343), EC 2.7.1.11
   ATP + Sedoheptulose7-phosphate => ADP + Sedoheptulose 1,7-bisphosphate  (cytosol)

L-lysine biosynthesis I
1. L-Aspartate-4-semialdehyde hydro-lyase (adding pyruvate and (rxn01644), EC 4.2.1.52
   Pyruvate + L-Aspartate4-semialdehyde => 2 H2O + H+ + Dihydrodipicolinate  (cytosol)

C5-Branched dibasic acid metabolism
1. Succinyl-CoA:citramalate CoA-transferase (rxn01734), EC 2.8.3.7
   Succinyl-CoA + Itaconate <=> Succinate + Itaconyl-CoA  (cytosol)

superpathway of seleno-compound metabolism
1. O3-Acetyl-L-serine acetate-lyase (adding hydrogen sulfide) (rxn02571), EC 2.5.1.47
   O-Acetyl-L-serine + Selenide <=> Acetate + H+ + Selenocysteine  (cytosol)

Caprolactam degradation
1. 6-Hydroxyhexanoate:NADP+ oxidoreductase (rxn03546), EC 1.1.1.2
   NADPH + H+ + 6-Oxohexanoate => NADP + 6-Hydroxyhexanoate  (cytosol)

Chlorocyclohexane and chlorobenzene degradation
1. Chloroacetic acid halidohydrolase (rxn03599), EC 3.8.1.2, 3.8.1.3
   H2O + Chloroacetic acid <=> H+ + Cl- + Glycolate  (cytosol)

acetyl-CoA fermentation to butanoate II
1. (S)-3-Hydroxybutanoyl-CoA:NADP+ oxidoreductase (rxn03861), EC 1.1.1.157
   NADPH + H+ + Acetoacetyl-CoA => NADP + 3-Hydroxybutanoyl-CoA  (cytosol)

Lipopolysaccharide biosynthesis
1. sedoheptulose 7-phosphate isomerase (rxn03917), EC 5.-.-.-
   Sedoheptulose7-phosphate <=> D-Glycero-D-manno-heptose7-phosphate  (cytosol)

Biosynthesis of ansamycins
1. sedoheptulose-7-phosphate:D-glyceraldehyde-3-phosphate (rxn04443), EC 2.2.1.1
   ribose-5-phosphate + Aminofructose 6-phosphate => Sedoheptulose7-phosphate + Iminoerythrose 4-phosphate  (cytosol)

Naphthalene degradation
1. alcohol:NAD+ oxidoreductase (rxn04726), EC 1.1.1.1
   NADH + H+ + 1-Naphthaldehyde => NAD + 1-Naphthalenemethanol  (cytosol)
2. alcohol:NAD+ oxidoreductase (rxn04736), EC 1.1.1.1
   NADH + H+ + 2-Naphthaldehyde => NAD + (2-Naphthyl)methanol  (cytosol)

glycine betaine biosynthesis IV (from glycine)
1. S-adenosyl-L-methionine:sarcosine N-methyltransferase (rxn05010), EC 2.1.1.156, 2.1.1.157
   S-Adenosyl-L-methionine + Sarcosine => S-Adenosyl-homocysteine + H+ + Dimethylglycine  (cytosol)
2. S-adenosyl-L-methionine:N,N-dimethylglycine N-methyltransferase (rxn05011), EC 2.1.1.157
   S-Adenosyl-homocysteine + H+ + BET => S-Adenosyl-L-methionine + Dimethylglycine  (cytosol)

long-chain fatty acid activation
1. fatty-acid--CoA ligase (tetradecanoate) (rxn05736), EC 6.2.1.3
   ATP + CoA + H+ + Myristic acid => PPi + AMP + Myristoyl-CoA  (cytosol)

Ether lipid metabolism
1. Acetyl-CoA:1-alkyl-sn-glycero-3-phosphate 2-O-acetyltransferase (rxn06664), EC 2.3.1.51
   Acyl-CoA + 1-Alkyl-sn-glycero-3-phosphate => CoA + 2-Acyl-1-alkyl-sn-glycero-3-phosphate  (cytosol)

Penicillin and cephalosporin biosynthesis
1. Penicillin hydrolase (rxn07099), EC 3.5.2.6
   H2O + Penam => H+ + Penicilloic acid  (cytosol)

UREA CYCLE
1. rxn07456, EC 6.3.5.5
   2 ATP + NH3 + H2CO3 => 2 ADP + Phosphate + H+ + Carbamoylphosphate  (cytosol)

vancomycin resistance I
1. D-Ala-D-Ala dipeptidase (rxn07466), EC 3.4.13.22, 3.4.17.14
   H2O + Ala-Ala <=> 2 D-Alanine  (cytosol)

Biosynthesis of unsaturated fatty acids
1. rxn07573, EC 1.1.1.-
   NADPH + H+ + 3-Oxostearoyl-CoA => NADP + 3-Hydroxystearoyl-CoA  (cytosol)

Geraniol degradation
1. 3-hydroxy-3-(4-methylpent-3-en-1-yl)glutaryl-CoA acetate-lyase (rxn07879), EC 4.1.99.-, 4.1.3.26
   3-Hydroxy-3-(4-methylpent-3-en-1-yl)glutaryl-CoA <=> Acetate + 7-Methyl-3-oxo-6-octenoyl-CoA  (cytosol)

superpathway of fatty acid biosynthesis II (plant)
1. enoyl-[acyl-carrier-protein] reductase (NADH) (n-C16:0) (rxn08392), EC 1.3.1.9
   NADH + H+ + (2E)-Hexadecenoyl-[acp] => NAD + Palmitoyl-ACP  (cytosol)

superpathway of branched chain amino acid biosynthesis
1. ketol-acid reductoisomerase (2-Acetolactate) (rxn08764), EC 1.1.1.86
   NADPH + H+ + 2-Aceto-2-hydroxybutanoate => NADP + 2,3-Dihydroxy-3-methylvalerate  (cytosol)

Drug metabolism - other enzymes
1. 5-fluorouridine monophosphate:diphosphate (rxn11759), EC 2.4.2.10
   PRPP + 5-FU => PPi + 5-Fluorouridine monophosphate  (cytosol)
2. ATP:5-fluorouridine 5'-phosphotransferase (rxn11760), EC 2.7.1.48
   ATP + 5-Fluorouridine <=> ADP + 5-Fluorouridine monophosphate  (cytosol)

Retinol metabolism
1. retinol: NADP+ oxidoreductase (rxn11890), EC 1.1.1.-, 1.1.1.300
   NADPH + H+ + Retinal => NADP + Retinol  (cytosol)
2. rxn11894, EC 1.1.1.-
   NADP + 9-cis-Retinol <=> NADPH + H+ + 9-cis-Retinal  (cytosol)

Chloroalkane and chloroalkene degradation
1. trans-3-Chloro-2-propene-1-ol:NAD+ oxidoreductase (rxn14054), EC 1.1.1.1
   NAD + trans-3-Chloro-2-propene-1-ol <=> NADH + H+ + 3-Chloroallyl aldehyde  (cytosol)
2. cis-3-Chloro-2-propene-1-ol:NAD+ oxidoreductase (rxn14089), EC 1.1.1.1
   NAD + cis-3-Chloro-2-propene-1-ol <=> NADH + H+ + cis-3-Chloroallyl aldehyde  (cytosol)

ATP biosynthesis
1. ATP synthase (four protons for one ATP) (periplasm) (rxn08173), EC 3.6.3.14, 7.1.2.2
   ADP [cytosol] + Phosphate [cytosol] + 4 H+ [extracellularC] => H2O [cytosol] + ATP [cytosol] + 3 H+ [cytosol]

L-leucine degradation I
1. 4-Methyl-2-oxopentanoate:NAD+ oxidoreductase (rxn01207_1), EC 1.2.1.25
   ADP + Phosphate + Isovaleryl-CoA => ATP + CoA + Isovaleric acid  (cytosol)